One subsystem of Path2Models BMID000000140472, a genome-scale metabolic model of Staphylococcus aureus (strain USA300 / TCH1516): 18 reactions and 12 genes.
The model assigns no subsystems; reactions are grouped by the KEGG pathway of their KEGG reaction, so a group may be only a fragment of its pathway. Arrows are two-way because the pipeline did not curate directions.

- CoA + 3-oxohexanoyl-CoA ⇌ acetyl-CoA(4-) + butanoyl-CoA in the intracellular. butanoyl-CoA:acetyl-CoA C-butanoyltransferase (EC 2.3.1.155, 2.3.1.16, 2.3.1.9), encoded by USA300HOU_0375 or USA300HOU_0569 or USA300HOU_0240.
- CoA + 3-oxooctanoyl-CoA ⇌ acetyl-CoA(4-) + hexanoyl-CoA in the intracellular. Hexanoyl-CoA:acetyl-CoA C-acyltransferase (EC 2.3.1.155, 2.3.1.16, 2.3.1.9), encoded by USA300HOU_0240.
- CoA + 3-oxodecanoyl-CoA ⇌ acetyl-CoA(4-) + octanoyl-CoA(4-) in the intracellular. Octanoyl-CoA:acetyl-CoA C-acyltransferase (EC 2.3.1.155, 2.3.1.16, 2.3.1.9), encoded by USA300HOU_0240.
- CoA + 3-oxolauroyl-CoA ⇌ acetyl-CoA(4-) + decanoyl-CoA in the intracellular. Decanoyl-CoA:acetyl-CoA C-acyltransferase (EC 2.3.1.155, 2.3.1.16, 2.3.1.9), encoded by USA300HOU_0240.
- CoA + 3-oxotetradecanoyl-CoA ⇌ acetyl-CoA(4-) + lauroyl-CoA(4-) in the intracellular. Lauroyl-CoA:acetyl-CoA C-acyltransferase (EC 2.3.1.155, 2.3.1.16, 2.3.1.9), encoded by USA300HOU_0240.
- CoA + 3-oxopalmitoyl-CoA(4-) ⇌ acetyl-CoA(4-) + myristoyl-CoA(4-) in the intracellular. myristoyl-CoA:acetylCoA C-myristoyltransferase (EC 2.3.1.155, 2.3.1.16, 2.3.1.9), encoded by USA300HOU_0240.
- CoA + acetoacetyl-CoA(4-) ⇌ 2 acetyl-CoA(4-) in the intracellular. Acetyl-CoA:acetyl-CoA C-acetyltransferase (EC 2.3.1.16, 2.3.1.9), encoded by USA300HOU_0375 or USA300HOU_0569.
- H(+) + CO(2) + crotonoyl-CoA(4-) + FADH2 ⇌ 2 H(+) + glutaryl-CoA(5-) + FAD in the intracellular. Glutaryl-CoA:(acceptor) 2,3-oxidoreductase (decarboxylating) (EC 1.3.8.6, 1.3.99.7), encoded by USA300HOU_0242.
- diphosphate(3-) + AMP + palmitoyl-CoA ⇌ palmitate + CoA + ATP in the intracellular. Palmitate:CoA ligase (AMP-forming) (EC 6.2.1.12, 6.2.1.3), encoded by USA300HOU_0243.
- H(+) + NADH(2-) + acetoacetyl-CoA(4-) ⇌ (S)-3-hydroxybutanoyl-CoA(4-) + NAD(+) in the intracellular. (S)-3-Hydroxybutanoyl-CoA:NAD+ oxidoreductase (EC 1.1.1.157, 1.1.1.211, 1.1.1.35), encoded by USA300HOU_0241.
- H(+) + NADH(2-) + 3-oxohexanoyl-CoA ⇌ (S)-3-hydroxyhexanoyl-CoA + NAD(+) in the intracellular. (S)-hydroxyhexanoyl-CoA:NAD+ oxidoreductase (EC 1.1.1.211, 1.1.1.35), encoded by USA300HOU_0241.
- H(+) + NADH(2-) + 3-oxooctanoyl-CoA ⇌ (S)-3-hydroxyoctanoyl-CoA + NAD(+) in the intracellular. (S)-hydroxyoctanoyl-CoA:NAD+ oxidoreductase (EC 1.1.1.211, 1.1.1.35), encoded by USA300HOU_0241.
- H(+) + NADH(2-) + 3-oxodecanoyl-CoA ⇌ (S)-3-hydroxydecanoyl-CoA + NAD(+) in the intracellular. (S)-hydroxydecanoyl-CoA:NAD+ oxidoreductase (EC 1.1.1.211, 1.1.1.35), encoded by USA300HOU_0241.
- H(+) + NADH(2-) + 3-oxolauroyl-CoA ⇌ (S)-3-hydroxylauroyl-CoA + NAD(+) in the intracellular. (S)-3-hydroxydodecanoyl-CoA:NAD+ oxidoreductase (EC 1.1.1.211, 1.1.1.35), encoded by USA300HOU_0241.
- H(+) + NADH(2-) + aldehyde ⇌ NAD(+) + a primary alcohol in the intracellular. primary_alcohol:NAD+ oxidoreductase (EC 1.1.1.1, 1.1.1.71), encoded by USA300HOU_0059 or USA300HOU_0162 or USA300HOU_0610.
- H(+) + NADH(2-) + 3-oxotetradecanoyl-CoA ⇌ (S)-3-hydroxytetradecanoyl-CoA + NAD(+) in the intracellular. (S)-3-Hydroxytetradecanoyl-CoA:NAD+ oxidoreductase (EC 1.1.1.211, 1.1.1.35), encoded by USA300HOU_0241.
- H2O + aldehyde + NAD(+) ⇌ 2 H(+) + NADH(2-) + fatty acid anion in the intracellular. Aldehyde:NAD+ oxidoreductase (EC 1.2.1.3, 1.2.1.5), encoded by USA300HOU_0181 or USA300HOU_1923 or USA300HOU_2110.
- H(+) + NADH(2-) + 3-oxopalmitoyl-CoA(4-) ⇌ NAD(+) + (S)-3-hydroxypalmitoyl-CoA in the intracellular. (S)-3-Hydroxyhexadecanoyl-CoA:NAD+ oxidoreductase (EC 1.1.1.211, 1.1.1.35), encoded by USA300HOU_0241.

Subsystem: Fatty acid degradation